AGORA2 Serratia marcescens WW4: Pyruvate metabolism
Organism: Serratia marcescens WW4
24 reactions and 41 genes.

1. aldehyde dehydrogenase (aminoacetaldehyde, nad[c]), EC 1.2.1.3
   Aminoacetaldehyde + H2O + NAD+ <=> Glycine + 2 H+ + NADH  (cytosol)
   Genes: SMWW4_RS12140 or SMWW4_RS16320 or SMWW4_RS20520
   MetaNetX MNXR27865

2. 2-Oxogluterate synthase, EC 1.2.4.2, 1.8.1.4, 2.3.1.61
   CO2 + NADH + Succinyl-CoA => 2-Oxoglutarate + CoA + NAD+  (cytosol)
   Genes: SMWW4_RS06300 or SMWW4_RS06305
   MetaNetX MNXR595

3. alcohol dehydrogenase (glycerol), EC 1.1.1.1
   D-Glyceraldehyde + H+ + NADH <=> Glycerol + NAD+  (cytosol)
   Genes: SMWW4_RS21075 or SMWW4_RS16265 or SMWW4_RS02880 or SMWW4_RS12135 or SMWW4_RS13725 or SMWW4_RS10710 or SMWW4_RS22275
   MetaNetX MNXR68334

4. L-Lactate dehydrogenase, irreversible
   2 Ferricytochrome c + L-lactate => 2 Ferrocytochrome C + 2 H+ + Pyruvate  (cytosol)
   Genes: SMWW4_RS20060

5. D-Lactate Dehydrogenase, EC 1.1.1.28
   D-lactate + NAD+ <=> H+ + NADH + Pyruvate  (cytosol)
   Genes: SMWW4_RS13065 or SMWW4_RS06870
   Rhea 16372; KEGG R00704; MetaNetX MNXR101037

6. pyruvate formate lyase, EC 2.3.1.54
   CoA + Pyruvate => Acetyl-CoA + Formate  (cytosol)
   Genes: (SMWW4_RS13290 or SMWW4_RS08560 or SMWW4_RS19080) or (SMWW4_RS08555 or SMWW4_RS13285)
   MetaNetX MNXR4175

7. acetaldehyde dehydrogenase (acetylating), EC 1.2.1.10
   Acetaldehyde + CoA + NAD+ <=> Acetyl-CoA + H+ + NADH  (cytosol)
   Genes: SMWW4_RS13725
   MetaNetX MNXR353

8. Acetyl-CoA:carbon-dioxide ligase (ADP-forming), EC 6.4.1.2
   Acetyl-CoA + Carboxybiotin-carboxyl-carrier protein => Holocarboxylase (biotin covalent bound to Lys residue of apoC) + Malonyl-CoA  (cytosol)
   Genes: SMWW4_RS19645 and SMWW4_RS17370
   MetaNetX MNXR48676

9. Pyruvate-flavodoxin oxidoreductase (EC 1.2.7.-), EC 1.2.7.1
   Acetyl-CoA + CO2 + Reduced ferredoxin <=> CoA + Oxidized ferredoxin + H+ + Pyruvate  (cytosol)
   Genes: SMWW4_RS13085
   MetaNetX MNXR84837

10. pyruvate oxidase, EC 1.2.2.2
   H2O + Pyruvate + Ubiquinone-8 => Acetate + CO2 + Ubiquinol-8  (cytosol)
   Genes: SMWW4_RS08440
   MetaNetX MNXR55841

11. acetate kinase, EC 2.7.2.1
   Acetate + ATP <=> Acetyl phosphate + ADP  (cytosol)
   Genes: SMWW4_RS17260
   MetaNetX MNXR390

12. acylphosphatase (2), EC 3.6.1.7
   Acetyl phosphate + H2O => Acetate + H+ + phosphate  (cytosol)
   Genes: SMWW4_RS08870
   MetaNetX MNXR461

13. phosphotransacetylase, EC 2.3.1.8
   Acetyl-CoA + phosphate <=> Acetyl phosphate + CoA  (cytosol)
   Genes: SMWW4_RS17265
   MetaNetX MNXR4502

14. pyruvate decarboxylase, EC 4.1.1.1
   H+ + Pyruvate => Acetaldehyde + CO2  (cytosol)
   Genes: SMWW4_RS17800 or SMWW4_RS04850
   MetaNetX MNXR4550

15. L-Lactate dehydrogenase (ubiquinone), EC 1.1.2.3
   L-lactate + Ubiquinone-8 => Pyruvate + Ubiquinol-8  (cytosol)
   Genes: SMWW4_RS20060
   MetaNetX MNXR55668

16. L-Lactate dehydrogenase (menaquinone), EC 1.1.2.3
   L-lactate + Menaquinone 8 => Menaquinol 8 + Pyruvate  (cytosol)
   Genes: SMWW4_RS20060
   MetaNetX MNXR69304

17. Malic Enzyme (NADP), EC 1.1.1.40
   L-malate + NADP+ => CO2 + NADPH + Pyruvate  (cytosol)
   Genes: SMWW4_RS18095
   Rhea 18256; KEGG R00216; MetaNetX MNXR101443

18. phosphoenolpyruvate carboxylase, reversible, EC 4.1.1.31
   H+ + Oxaloacetate + phosphate <=> CO2 + H2O + Phosphoenolpyruvate  (cytosol)
   Genes: SMWW4_RS23870
   MetaNetX MNXR4381

19. Dihydroxyacetone phosphotransferase, EC 2.7.1.121
   glycerone + Phosphoenolpyruvate => Dihydroxyacetone phosphate + Pyruvate  (cytosol)
   Genes: SMWW4_RS21205 or SMWW4_RS21205 or SMWW4_RS21205 or SMWW4_RS21210 or SMWW4_RS21205 or SMWW4_RS21215
   MetaNetX MNXR1539

20. Methylglyoxal Synthase, EC 4.2.3.3
   Dihydroxyacetone phosphate => methylglyoxal + phosphate  (cytosol)
   Genes: SMWW4_RS08845
   Rhea 17940; KEGG R01016; MetaNetX MNXR101551

21. Lactoylglutathione Lyase, EC 4.4.1.5
   Reduced glutathione + methylglyoxal => (R)-S-lactoylglutathionate(1-)  (cytosol)
   Genes: SMWW4_RS13255 or SMWW4_RS11295 or SMWW4_RS16990
   Rhea 19072; KEGG R02530; MetaNetX MNXR100355

22. Hydroxyacylglutathione Hydrolase, EC 3.1.2.6
   H2O + (R)-S-lactoylglutathionate(1-) => Reduced glutathione + H+ + D-lactate  (cytosol)
   Genes: SMWW4_RS16095 or SMWW4_RS21965 or SMWW4_RS24675
   Rhea 25248; KEGG R01736; MetaNetX MNXR100353

23. D-Lactate dehydrogenase irreversible, EC 1.1.2.4, 1.1.2.5
   2 Ferricytochrome c + D-lactate => 2 Ferrocytochrome C + 2 H+ + Pyruvate  (cytosol)
   Genes: SMWW4_RS13065 or SMWW4_RS06870
   MetaNetX MNXR68632

24. D-lactate dehydrogenase, EC 1.1.2.4
   D-lactate + Ubiquinone-8 => Pyruvate + Ubiquinol-8  (cytosol)
   Genes: SMWW4_RS06870 or SMWW4_RS13065
   MetaNetX MNXR69308